One subsystem of KBase model GCF_000255115.2, a genome-scale metabolic model of Desulfosporosinus acidiphilus SJ4: 6 reactions and 16 genes.
The model file names no subsystems; reactions are grouped by the subsystem or pathway that their identifiers have in BiGG, VMH, KEGG or MetaCyc, so a group may be only a fragment of its pathway.

1. L-lysine carboxy-lyase (cadaverine-forming), EC 4.1.1.18
   L-Lysine + H+ -> CO2 + Cadaverine  (cytosol)
   Genes: DESACI_RS00710

2. 6-Amino-2-oxohexanoate cyclation
   2-Oxo-6-aminocaproate -> H2O + H+ + delta1-Piperideine-2-carboxylate  (cytosol)

3. L-Lysine 2,3-aminomutase, EC 5.4.3.2
   L-Lysine <-> L-beta-Lysine  (cytosol)
   Genes: DESACI_RS03580 and DESACI_RS08900

4. (3S)-3,6-Diaminohexanoate 5,6-aminomutase, EC 5.4.3.3
   L-beta-Lysine <-> (3S,5S)-3,5-Diaminocaproate  (cytosol)
   Genes: DESACI_RS08880 or DESACI_RS08885

5. Butanoyl-CoA:(acceptor) 2,3-oxidoreductase, EC 1.3.1.44, 1.3.8.1
   NADH + H+ + Crotonyl-CoA -> NAD + Butyryl-CoA  (cytosol)
   Genes: DESACI_RS08715 and DESACI_RS17225 and DESACI_RS10600 and DESACI_RS21295 and DESACI_RS13930 and DESACI_RS03420 and DESACI_RS11125 and DESACI_RS02095 and DESACI_RS05755 and DESACI_RS10245

6. 5-Aminopentanamide amidohydrolase, EC 3.5.1.30
   H2O + 5-Aminopentanamide -> NH3 + 5-Aminopentanoate  (cytosol)
   Genes: DESACI_RS14280

Subsystem: Lysine degradation